A KEGG organism pathway
Organism: Magnetospirillum gryphiswaldense MSR-1 v2 (Prokaryotes > Bacteria > Alphaproteobacteria > Magnetospirillum)
Projected from a reference pathway through KEGG orthologs, so not all of it need apply to this organism.

Reaction sequence 1
1) 3-Phospho-D-glycerate => 3-Phosphonooxypyruvate. 3-Phospho-D-glycerate + NAD+ <=> 3-Phosphonooxypyruvate + NADH + H+ (R01513, EC 1.1.1.95). Catalysed by D-3-phosphoglycerate dehydrogenase / 2-oxoglutarate reductase: serA (MGMSRv2__1692).
2) 3-Phosphonooxypyruvate => O-Phospho-L-serine. O-Phospho-L-serine + 2-Oxoglutarate <=> 3-Phosphonooxypyruvate + L-Glutamate (R04173, EC 2.6.1.52). Catalysed by phosphoserine aminotransferase: serC (MGMSRv2__1693).
3) O-Phospho-L-serine => L-Serine. O-Phospho-L-serine + H2O <=> L-Serine + Orthophosphate (R00582, EC 3.1.3.3). Catalysed by phosphoserine phosphatase: serB (MGMSRv2__0445).

Reaction sequence 2 (genes listed for only part of it)
1) Glycine => L-Serine. 5,10-Methylenetetrahydrofolate + Glycine + H2O <=> Tetrahydrofolate + L-Serine (R00945, EC 2.1.2.1). Catalysed by glycine hydroxymethyltransferase: glyA (MGMSRv2__1173).
2) L-Serine => Hydroxypyruvate. L-Serine + Glyoxylate <=> Hydroxypyruvate + Glycine (R00588, EC 2.6.1.45). Catalysed by alanine-glyoxylate transaminase / serine-glyoxylate transaminase / serine-pyruvate transaminase: MGMSRv2__0227.
3) Hydroxypyruvate => D-Glycerate. Reaction R01388. No gene is listed for this step.
4) D-Glycerate => 2-Phospho-D-glycerate. D-Glycerate + ATP <=> 2-Phospho-D-glycerate + ADP (R08572, EC 2.7.1.165). Catalysed by glycerate 2-kinase: ttuD (MGMSRv2__0717).
5) 2-Phospho-D-glycerate <=> Phosphoenolpyruvate. 2-Phospho-D-glycerate <=> Phosphoenolpyruvate + H2O (R00658, EC 4.2.1.11). Catalysed by enolase 1/2/3: eno (MGMSRv2__0962).
6) Phosphoenolpyruvate => Oxaloacetate. Orthophosphate + Oxaloacetate <=> H2O + Phosphoenolpyruvate + CO2 (R00345, EC 4.1.1.31). Catalysed by phosphoenolpyruvate carboxylase: ppc (MGMSRv2__0148).
7) Oxaloacetate => (S)-Malate. (S)-Malate + NAD+ <=> Oxaloacetate + NADH + H+ (R00342, EC 1.1.1.37). Catalysed by malate dehydrogenase: mdh (MGMSRv2__3606).
8) (S)-Malate => L-Malyl-CoA. Reaction R01256. No gene is listed for this step.
9) L-Malyl-CoA => Glyoxylate. L-Malyl-CoA <=> Acetyl-CoA + Glyoxylate (R00473, EC 4.1.3.24). Catalysed by malyl-CoA/(S)-citramalyl-CoA lyase: MGMSRv2__3257.
10) Glyoxylate => Glycine. Reaction R00588 (MGMSRv2__0227), as in step 2 of reaction sequence 2.

Reaction sequence 3 (genes listed for only part of it)
1) Formaldehyde => Glycerone. Reaction R01440. No gene is listed for this step.
2) Glycerone => Glycerone phosphate. Reaction R01011. No gene is listed for this step.
3) Glycerone phosphate <=> D-Fructose 1,6-bisphosphate. D-Fructose 1,6-bisphosphate <=> Glycerone phosphate + D-Glyceraldehyde 3-phosphate (R01068, EC 4.1.2.13). Catalysed by fructose-bisphosphate aldolase, class II: cbbA (MGMSRv2__4145).
4) D-Fructose 1,6-bisphosphate => D-Fructose 6-phosphate. D-Fructose 1,6-bisphosphate + H2O <=> D-Fructose 6-phosphate + Orthophosphate (R00762, EC 3.1.3.11). Catalysed by fructose-1,6-bisphosphatase II: MGMSRv2__4148; fructose-1,6-bisphosphatase I: fbp (MGMSRv2__1058); fructose-1,6-bisphosphatase II / sedoheptulose-1,7-bisphosphatase: glpX (MGMSRv2__4035).

Further reactions
Acetate <=> Acetyl phosphate. ATP + Acetate <=> ADP + Acetyl phosphate (R00315, EC 2.7.2.1). Catalysed by acetate kinase: ackA (MGMSRv2__1019).
Acetyl phosphate <=> Acetyl-CoA. Acetyl-CoA + Orthophosphate <=> CoA + Acetyl phosphate (R00230, EC 2.3.1.8). Catalysed by phosphate acetyltransferase: MGMSRv2__1018.
Acetate <=> Acetyl-CoA. ATP + Acetate + CoA <=> AMP + Diphosphate + Acetyl-CoA (R00235, EC 6.2.1.1). Catalysed by acetyl-CoA synthetase: acsA (MGMSRv2__2794), acsA (MGMSRv2__1573), MGMSRv2__1853, acs (MGMSRv2__3927).
(2R)-3-Sulfolactate => 3-Sulfopyruvate. (2R)-3-Sulfolactate + NAD+ <=> 3-Sulfopyruvate + NADH + H+ (R07136, EC 1.1.1.37). Catalysed by malate dehydrogenase: mdh.
D-Fructose 6-phosphate => D-Fructose 1,6-bisphosphate. ATP + D-Fructose 6-phosphate <=> ADP + D-Fructose 1,6-bisphosphate (R00756, EC 2.7.1.11). Catalysed by ATP-dependent phosphofructokinase / diphosphate-dependent phosphofructokinase: pfkA (MGMSRv2__1468), MGMSRv2__0122.
L-Serine => 5,10-Methylenetetrahydromethanopterin. L-Serine + 5,6,7,8-Tetrahydromethanopterin <=> 5,10-Methylenetetrahydromethanopterin + Glycine + H2O (R09099, EC 2.1.2.1). Catalysed by glycine hydroxymethyltransferase: glyA.
2-Phospho-D-glycerate <=> 3-Phospho-D-glycerate (R01518, EC 5.4.2.12). Catalysed by 2,3-bisphosphoglycerate-independent phosphoglycerate mutase: gpmI (MGMSRv2__2864).
Formate => CO2. Formate + NAD+ <=> H+ + CO2 + NADH (R00519, EC 1.17.1.9). Catalysed by formate dehydrogenase major subunit: MGMSRv2__1754; formate dehydrogenase iron-sulfur subunit: nuoF (MGMSRv2__1755); formate dehydrogenase subunit gamma: MGMSRv2__1756.
Acetyl-CoA => Pyruvate. 2 Reduced ferredoxin + Acetyl-CoA + CO2 + 2 H+ <=> 2 Oxidized ferredoxin + Pyruvate + CoA (R01196, EC 1.2.7.1). Catalysed by pyruvate ferredoxin oxidoreductase alpha subunit: porA (MGMSRv2__1070); pyruvate ferredoxin oxidoreductase beta subunit: porB (MGMSRv2__1069); pyruvate ferredoxin oxidoreductase gamma subunit: porC (MGMSRv2__1071).

Other genes on the map
torC (MGMSRv2__3148): trimethylamine N-oxide (TMAO) reductase I, cytochrome c-type subunit [K03532]

Compounds on the reference map, across all species
CO2; Pyruvate; Acetyl-CoA; Acetate; Oxaloacetate; Glycine; Glyoxylate; Formate; L-Serine; Formaldehyde; Phosphoenolpyruvate; L-Tyrosine; D-Fructose 6-phosphate; Tetrahydrofolate; Glycerone phosphate; D-Glyceraldehyde 3-phosphate; Methanol; 5,10-Methylenetetrahydrofolate; (S)-Malate; Hydroxypyruvate; Glycerone; 3-Phospho-D-glycerate; D-Ribulose 5-phosphate; Methylamine; Acetyl phosphate; D-Xylulose 5-phosphate; CO; D-Glycerate; 2-Oxoadipate; D-Fructose 1,6-bisphosphate; Tyramine; Dimethylamine; Trimethylamine; Sulfoacetaldehyde; 2-Phospho-D-glycerate; Methanofuran; Coenzyme F420; Formylmethanofuran; O-Phospho-L-serine; S-Formylglutathione; N-Methyl-L-glutamate; Reduced coenzyme F420; Trimethylamine N-oxide; 5,6,7,8-Tetrahydromethanopterin; 5-Formyl-5,6,7,8-tetrahydromethanopterin; Methane; 3-Phosphonooxypyruvate; Coenzyme M; 2-(Methylthio)ethanesulfonate; 5,10-Methenyltetrahydromethanopterin; L-Malyl-CoA; 5,10-Methylenetetrahydromethanopterin; 5-Methyl-5,6,7,8-tetrahydromethanopterin; Coenzyme B; 5-Amino-6-(1-D-ribitylamino)uracil; Coenzyme M 7-mercaptoheptanoylthreonine-phosphate heterodisulfide; 3-Sulfopyruvate; D-arabino-Hex-3-ulose 6-phosphate; (2R)-O-Phospho-3-sulfolactate; (2R)-3-Sulfolactate; S-(Hydroxymethyl)glutathione; (R)-(Homo)2-citrate; 2-Oxopimelate; 2-Oxosuberate; 7-Oxoheptanoic acid; 7-Mercaptoheptanoic acid; 7-Mercaptoheptanoylthreonine; (-)-threo-Iso(homo)2-citrate; (R)-(Homo)3-citrate; (-)-threo-Iso(homo)3-citrate; 5-Methyl-H4SPT; Tetrahydrosarcinapterin; Coenzyme F420-3; Coenzyme F420-1; Coenzyme F420-0; 7,8-Didemethyl-8-hydroxy-5-deazariboflavin; (2S)-Lactyl-2-diphospho-5'-guanosine; (2S)-2-Phospholactate; cis-(Homo)2-aconitate; cis-(Homo)3-aconitate; gamma-Glutamyltyramine; (5-Formylfuran-3-yl)methyl phosphate; [5-(Aminomethyl)furan-3-yl]methyl phosphate; [5-(Aminomethyl)furan-3-yl]methyl diphosphate; (4-{4-[2-(gamma-L-Glutamylamino)ethyl]phenoxymethyl}furan-2-yl)methanamine; 5-Amino-5-(4-hydroxybenzyl)-6-(D-ribitylimino)-5,6-dihydrouracil; Dehydro coenzyme F420-0; Enolpyruvoyl-2-diphospho-5'-guanosine

This pathway is Methane metabolism - Magnetospirillum gryphiswaldense MSR-1 v2.
KEGG pathway mgy00680
Class: Metabolism > Energy metabolism

Methane is metabolized principally by methanotrophs and methanogens in the global carbon cycle. Methanotrophs consume methane as the only source of carbon, while methanogens produce methane as a metabolic byproduct. Methylotrophs, which are microorganisms that can obtain energy for growth by oxidizing one-carbon compounds, such as methanol and methane, are situated between methanotrophs and methanogens. Methanogens can obtain energy for growth by converting a limited number of substrates to methane under anaerobic conditions. Three types of methanogenic pathways are known: CO2 to methane, methanol to methane, and acetate to methane. Methanogens use 2-mercaptoethanesulfonate (CoM; coenzyme M) as the terminal methyl carrier in methanogenesis and have four enzymes for CoM biosynthesis. Coenzyme B-Coenzyme M heterodisulfide reductase (Hdr), requiring for the final reaction steps of methanogenic pathway, is divided into two types: cytoplasmic HdrABC in most methanogens and membrane-bound HdrED in Methanosarcina species. In methanotrophs and methyltrophs methane is oxidized to form formaldehyde, which is at the diverging point for further oxidation to CO2 for energy source and assimilation for biosynthesis. There are three pathways that convert formaldehyde to C2 or C3 compounds: serine pathway, ribulose monophosphate pathway, and xylulose monophosphate pathway. The first two pathways are found in prokaryotes and the third is found in yeast. As a special case of methylotrophs, various amines can be used as carbon sources in trimethylamine metabolism.

Modules complete in this genome
Serine biosynthesis, glycerate-3P => serine (M00020)

Related pathways
Glycolysis / Gluconeogenesis; Pentose phosphate pathway; Glycine, serine and threonine metabolism; Lysine biosynthesis; Glyoxylate and dicarboxylate metabolism; Other carbon fixation pathways; Riboflavin metabolism; Folate biosynthesis; Nitrogen metabolism; Sulfur metabolism
